One subsystem of CL_bin_2_pep (JianfengLiu1/Biohydrogen_GEMs_iMeta), a genome-scale metabolic model of an organism or community that the file does not name: 10 reactions and 7 genes.
The model file names no subsystems; reactions are grouped by the subsystem or pathway that their identifiers have in BiGG, VMH, KEGG or MetaCyc, so a group may be only a fragment of its pathway.

reaction | equation | compartment | EC | gene rule | PMID
Formate-tetrahydrofolate ligase | ATP + Formate + 5,6,7,8-Tetrahydrofolate → 10-Formyltetrahydrofolate + ADP + Phosphate | cytosol | 6.3.4.3 | CL_bin_2_GM001461 | -
Methenyltetrahydrofolate cyclohydrolase | H2O + 5,10-Methenyltetrahydrofolate ⇌ 10-Formyltetrahydrofolate + H+ | cytosol | 1.5.1.15, 3.5.4.9 | CL_bin_2_GM000242 or CL_bin_2_GM001461 | -
2-amino-4-hydroxy-6-hydroxymethyldihydropteridine diphosphokinase | 2 Amino 4 hydroxy 6 hydroxymethyl 7 8 dihydropteridine + ATP → 2 Amino 4 hydroxy 6 hydroxymethyl 7 8 dihydropteridine diphosphate + AMP + H+ | cytosol | - | CL_bin_2_GM001464 | -
Dihydropteroate synthase | 2 Amino 4 hydroxy 6 hydroxymethyl 7 8 dihydropteridine diphosphate + 4-Aminobenzoate → Dihydropteroate + Diphosphate | cytosol | 2.5.1.15 | CL_bin_2_GM001462 | -
Glycine Cleavage System | Glycine + NAD+ + 5,6,7,8-Tetrahydrofolate → CO2 + 5,10-Methylenetetrahydrofolate + NADH + Ammonium | cytosol | 1.4.4.2, 1.8.1.4, 2.1.2.10 | - | -
Methylenetetrahydrofolate dehydrogenase (NADP) | 5,10-Methylenetetrahydrofolate + NADP+ ⇌ 5,10-Methenyltetrahydrofolate + NADPH | cytosol | 1.5.1.5 | CL_bin_2_GM001461 | -
Tetrahydrofolate aminomethyltransferase | H2O + 5,10-Methenyltetrahydrofolate → 5-Formyltetrahydrofolate + H+ | cytosol | 2.1.2.10 | CL_bin_2_GM000530 | -
5 formethyltetrahydrofolate cyclo ligase | 5-Formyltetrahydrofolate + ATP → ADP + 5,10-Methenyltetrahydrofolate + Phosphate | cytosol | 6.3.3.2 | CL_bin_2_GM001376 | -
5,10-methylenetetrahydrofolate reductase (NADH) | 2 H+ + 5,10-Methylenetetrahydrofolate + NADH → 5-Methyltetrahydrofolate + NAD+ | cytosol | 1.5.1.20 | CL_bin_2_GM001042 | -
5 10 methylenetetrahydrofolatereductase  NADPH | 2 H+ + 5,10-Methylenetetrahydrofolate + NADPH → 5-Methyltetrahydrofolate + NADP+ | cytosol | 1.5.1.20 | CL_bin_2_GM001042 | -

Genes: CL_bin_2_GM001462, CL_bin_2_GM001376, CL_bin_2_GM001461, CL_bin_2_GM001464, CL_bin_2_GM000242, CL_bin_2_GM001042, CL_bin_2_GM000530

Subsystem: Folate Metabolism